Ubiquinone and other terpenoid-quinone biosynthesis in Bordetella parapertussis (strain 12822 / ATCC BAA-587 / NCTC 13253)
Subsystem of Path2Models BMID000000141341, a genome-scale metabolic model of Bordetella parapertussis (strain 12822 / ATCC BAA-587 / NCTC 13253). It holds 24 reactions and 27 genes.
The model assigns no subsystems; reactions are grouped by the KEGG pathway of their KEGG reaction, so a group may be only a fragment of its pathway. Arrows are two-way because the pipeline did not curate directions.

1. S-adenosyl-L-methionine:3-(all-trans-octaprenyl)benzene-1,2-diol 2-O-methyltransferase, EC 2.1.1.222, 2.1.1.64
   H(+) + 2-methoxy-6-(all-trans-octaprenyl)phenol + S-adenosyl-L-homocysteine <=> S-adenosyl-L-methionine + 3-(all-trans-octaprenyl)benzene-1,2-diol  (intracellular)
   Genes: BPP3136 or MetaCyc_BPP3136_MONOMER

2. R04987, EC 1.14.13.-
   3-(all-trans-octaprenyl)benzene-1,2-diol + H2O + NADP(+) <=> H(+) + 2-octaprenylphenol + dioxygen + NADPH  (intracellular)
   Genes: BPP3992 or MetaCyc_BPP3992_MONOMER

3. 3-octaprenyl-4-hydroxybenzoate carboxy-lyase, EC 4.1.1.-
   H(+) + 4-hydroxy-3-octaprenylbenzoate <=> CO(2) + 2-octaprenylphenol  (intracellular)
   Genes: BPP0385 or BPP1156 or MetaCyc_BPP1156_MONOMER

4. 4-hydroxy-3-polyprenylbenzoate carboxy-lyase, EC 4.1.1.-
   H(+) + 4-Hydroxy-3-polyprenylbenzoate <=> CO(2) + 2-Polyprenylphenol  (intracellular)
   Genes: BPP0385 or BPP1156

5. 2-polyprenylphenol,NADPH:oxygen oxidoreductase (6-hydroxylating)
   H2O + NADP(+) + 2-Polyprenyl-6-hydroxyphenol <=> H(+) + dioxygen + 2-Polyprenylphenol + NADPH  (intracellular)
   Genes: BPP3992

6. 4-Hydroxyphenylpyruvate:oxygen oxidoreductase (hydroxylating,decarboxylating), EC 1.13.11.27
   CO(2) + homogentisate <=> 3-(4-hydroxyphenyl)pyruvate + dioxygen  (intracellular)
   Genes: BPP3767 or MetaCyc_BPP3767_MONOMER

7. L-tyrosine:2-oxoglutarate aminotransferase, EC 2.6.1.1, 2.6.1.5, 2.6.1.57, 2.6.1.9
   2-oxoglutarate + L-tyrosine zwitterion <=> 3-(4-hydroxyphenyl)pyruvate + L-glutamate  (intracellular)
   Genes: BPP1801 or BPP3169 or BPP2850 or BPP4268 or BPP2024 or MetaCyc_BPP2024_MONOMER

8. R08775, EC 1.14.13.-
   H2O + NADP(+) + 2-Polyprenyl-3-methyl-5-hydroxy-6-methoxy-1,4-benzoquinone <=> H(+) + dioxygen + NADPH + 2-Polyprenyl-3-methyl-6-methoxy-1,4-benzoquinone  (intracellular)
   Genes: BPP0789

9. R08774, EC 2.1.1.201
   S-adenosyl-L-homocysteine + 2-Polyprenyl-3-methyl-6-methoxy-1,4-benzoquinone <=> S-adenosyl-L-methionine + 2-Polyprenyl-6-methoxy-1,4-benzoquinone  (intracellular)
   Genes: BPP3995

10. R08773, EC 1.14.13.-
   H2O + 2-Polyprenyl-6-methoxy-1,4-benzoquinone <=> dioxygen + 2-Polyprenyl-6-methoxyphenol  (intracellular)
   Genes: BPP3563

11. S-adenosyl-L-methionine:3-polyprenylcatechol 1-O-methyltransferase, EC 2.1.1.222
   H(+) + S-adenosyl-L-homocysteine + 2-Polyprenyl-6-methoxyphenol <=> S-adenosyl-L-methionine + 2-Polyprenyl-6-hydroxyphenol  (intracellular)
   Genes: BPP3136

12. R08781, EC 2.1.1.114, 2.1.1.64
   S-adenosyl-L-homocysteine + Ubiquinone <=> S-adenosyl-L-methionine + 2-Polyprenyl-3-methyl-5-hydroxy-6-methoxy-1,4-benzoquinone  (intracellular)
   Genes: BPP3136

13. R05614, EC 2.1.1.64
   H(+) + S-adenosyl-L-homocysteine + Ubiquinone-8 <=> S-adenosyl-L-methionine + 5-hydroxy-6-methoxy-3-methyl-2-octaprenyl-1,4-benzoquinone  (intracellular)
   Genes: BPP3136

14. R06859, EC 2.1.1.163
   H(+) + Phylloquinone + S-adenosyl-L-homocysteine <=> S-adenosyl-L-methionine + demethylphylloquinone  (intracellular)
   Genes: BPP3995

15. S-adenosyl-L-methione:demethylmenaquinone methyltransferase, EC 2.1.1.163
   H(+) + S-adenosyl-L-homocysteine + Menaquinone <=> S-adenosyl-L-methionine + 2-Demethylmenaquinone  (intracellular)
   Genes: BPP3995

16. methyltransferase, EC 2.1.1.163, 2.1.1.201
   H(+) + S-adenosyl-L-homocysteine + 2-Octaprenyl-3-methyl-6-methoxy-1,4-benzoquinone <=> S-adenosyl-L-methionine + 6-methoxy-2-octaprenyl-1,4-benzoquinone  (intracellular)
   Genes: BPP3995

17. R04989, EC 1.14.13.-
   2-methoxy-6-(all-trans-octaprenyl)phenol + dioxygen + NADPH <=> 6-methoxy-2-octaprenyl-1,4-benzoquinone + H2O + NADP(+)  (intracellular)
   Genes: BPP3563

18. R04984, EC 1.14.13.-
   H(+) + H2O + NADP(+) + 2-Hexaprenyl-3-methyl-5-hydroxy-6-methoxy-1,4-benzoquinone <=> H(+) + dioxygen + NADPH + 2-Hexaprenyl-3-methyl-6-methoxy-1,4-benzoquinone  (intracellular)
   Genes: BPP0789

19. 4-Hydroxybenzoyl-CoA hydrolase, EC 3.1.2.23
   H2O + 4-hydroxybenzoyl-CoA(4-) <=> H(+) + CoA + 4-hydroxybenzoate  (intracellular)
   Genes: BPP3939 or MetaCyc_BPP3939_MONOMER or MetaCyc_BPP2722_MONOMER

20. chorismate pyruvate-lyase (4-hydroxybenzoate-forming), EC 4.1.3.40
   4-hydroxybenzoate + pyruvate <=> chorismate(2-)  (intracellular)
   Genes: BPP1450 or MetaCyc_BPP1450_MONOMER

21. chorismate hydroxymutase, EC 5.4.4.2, 5.4.99.6
   chorismate(2-) <=> isochorismate(2-)  (intracellular)
   Genes: MetaCyc_BPP4156_MONOMER

22. Polyisopentenylpyrolinate:4-hydroxybenzoate nonaprenyltransferase, EC 2.5.1.-, 2.5.1.39
   H(+) + diphosphate(3-) + 4-Hydroxy-3-polyprenylbenzoate <=> 4-hydroxybenzoate + all-trans-Polyprenyl diphosphate  (intracellular)
   Genes: BPP0100

23. all-trans-octaprenyl-diphosphate:4-hydroxybenzoate 3-octaprenyltransferase, EC 2.5.1.-, 2.5.1.39
   4-hydroxybenzoate + all-trans-Octaprenyl diphosphate <=> diphosphate(3-) + 4-hydroxy-3-octaprenylbenzoate  (intracellular)
   Genes: BPP0100 or MetaCyc_BPP0100_MONOMER or MetaCyc_BPP4234_MONOMER

24. solanesyl-diphosphate:4-hydroxybenzoate nonaprenyltransferase, EC 2.5.1.39
   H(+) + diphosphate(3-) + nonaprenyl-4-hydroxybenzoate <=> 4-hydroxybenzoate + Solanesyl diphosphate  (intracellular)
   Genes: MetaCyc_BPP0100_MONOMER